Path2Models BMID000000141460: Butirosin and neomycin biosynthesis
Organism: Methanobacterium sp. (strain SWAN-1)
1 reaction and 7 genes.
The model assigns no subsystems; reactions are grouped by the KEGG pathway of their KEGG reaction, so a group may be only a fragment of its pathway. Arrows are two-way because the pipeline did not curate directions.

1. FMNH2:NADP+ oxidoreductase (MNXR55424_i), EC 1.5.1.-, 1.5.1.29, 1.5.1.38, 1.5.1.39
   2 H(+) + flavin mononucleotide + NADPH <-> FMNH2 + NADP(+)  (intracellular)
   Genes: MetaCyc_GHW8_16_MONOMER or MetaCyc_GHW8_374_MONOMER or MetaCyc_GHW8_1311_MONOMER or MetaCyc_GHW8_2145_MONOMER or MetaCyc_GHW8_2146_MONOMER or MetaCyc_GHW8_2216_MONOMER or MetaCyc_GHW8_2268_MONOMER